One subsystem of modelKMX_Glucoseoxidase (edkerk/pcSecYeastSpecies), a genome-scale metabolic model of an organism or community that the file does not name: 21477 reactions and 269 genes (part 56 of 103).
The model file names no subsystems; reactions are grouped by the subsystem or pathway that their identifiers have in BiGG, VMH, KEGG or MetaCyc, so a group may be only a fragment of its pathway.

reaction | equation | compartment | EC | gene rule | PMID
KLMA 40019 M8 GNG G4 mature LDSV Arf1p Sec3p Sec5p Sec6p Sec8p Sec10p Sec15p Exo70p Exo84p Sec4p Chc1p Clc1p | H2O [cytoplasm] + GTP [cytoplasm] + KLMA 40019 M8 GNG G4 mature[Golgi] [Golgi] => H+ [cytoplasm] + phosphate [cytoplasm] + GDP [cytoplasm] + KLMA_40019_folding [cell envelope] | several | - | - | -
r_1310_13_fwd_complex_formation | KLMA_40019_folding [cell envelope] => r 1310 13 fwd complex [cytoplasm] | several | - | - | -
r_1310_13_rvs_complex_formation | KLMA_40019_folding [cell envelope] => r 1310 13 rvs complex [cytoplasm] | several | - | - | -
r_1360_13_fwd_complex_formation | KLMA_40019_folding [cell envelope] => r 1360 13 fwd complex [cytoplasm] | several | - | - | -
r_1360_13_rvs_complex_formation | KLMA_40019_folding [cell envelope] => r 1360 13 rvs complex [cytoplasm] | several | - | - | -
r_1478_27_fwd_complex_formation | KLMA_40019_folding [cell envelope] => r 1478 27 fwd complex [cytoplasm] | several | - | - | -
r_1478_27_rvs_complex_formation | KLMA_40019_folding [cell envelope] => r 1478 27 rvs complex [cytoplasm] | several | - | - | -
Importing KLMA_40047 into m | KLMA 40047 peptide [cytoplasm] => KLMA 40047 peptide [mitochondrion] | several | - | - | -
export KLMA_40047 subunit from m | KLMA 40047 subunit [mitochondrion] => KLMA 40047 subunit [cytoplasm] | several | - | - | -
KLMA_40070 Signal peptidase | H2O [cytoplasm] + KLMA 40070 translocate 3 [cytoplasm] => KLMA_40070 [endoplasmic reticulum] + KLMA_40070_sp [endoplasmic reticulum] | several | - | - | -
KLMA_40070_export sp to cytosol | KLMA_40070_sp [endoplasmic reticulum] => KLMA 40070 sp [cytoplasm] | several | - | - | -
KLMA_40070_GPI_G6_M9_Survaliancecplx formation of misfoled protein_Yos9p_Hrd1p_Hrd3p | 8 Ubiquitin for Transfer [cytoplasm] + KLMA_40070_GPI_G6_M9_misf_G5 [endoplasmic reticulum] => 8 Ubiquitin [cytoplasm] + KLMA 40070 GPI G6 M9 misf G6 [cytoplasm] | several | - | - | -
KLMA 40070 GPI G6 M9 ERAD sec Dsk2p Rad23p Png1p Uba1p complex | KLMA 40070 GPI G6 M9 misf G6 [cytoplasm] => 8 N-acetyl-alpha-D-glucosamine 1-phosphate [cytoplasm] + 28 D-mannose [endoplasmic reticulum] + KLMA 40070 misfolding [cytoplasm] | several | - | - | -
KLMA 40070 GPI G6 M8 GNG G4 mature CPYI Gga1p Gga2p Arf1p Apl4p Apl2p Apm1p Aps1p Chc1p Clc1p Pep12p Vps45p Vps5p Swa2p | 4 H2O [cytoplasm] + 4 GTP [cytoplasm] + KLMA 40070 GPI G6 M8 GNG G4 mature[Golgi] [Golgi] => 4 H+ [cytoplasm] + 4 phosphate [cytoplasm] + 4 GDP [cytoplasm] + KLMA 40070 GPI G6 M8 GNG G4 mature CPY G1 [vacuole] | several | - | - | -
KLMA 40070 GPI G6 M8 GNG G4 mature CPYII Vps4p Vps27p Apl6p Aps3p Apm3p Apl5p Vam3p | ATP [cytoplasm] + H2O [cytoplasm] + KLMA 40070 GPI G6 M8 GNG G4 mature CPY G1 [vacuole] => H+ [cytoplasm] + ADP [cytoplasm] + phosphate [cytoplasm] + KLMA 40070 folding [vacuole] | several | - | - | -
r_1353_4_complex_formation | KLMA 40070 folding [vacuole] => r 1353 4 complex [cytoplasm] | several | - | - | -
Importing KLMA_40083 into p | KLMA 40083 peptide [cytoplasm] => KLMA 40083 peptide [peroxisome] | several | - | - | -
export KLMA_40083 subunit from p | KLMA 40083 subunit [peroxisome] => KLMA 40083 subunit [cytoplasm] | several | - | - | -
KLMA_40084 Signal peptidase | H2O [cytoplasm] + KLMA 40084 translocate 3 [cytoplasm] => KLMA_40084 [endoplasmic reticulum] + KLMA_40084_sp [endoplasmic reticulum] | several | - | - | -
KLMA_40084_ERNG_NG_OSTC_complex ER N-glycosylation | 4 Glucose(3)Mannose(9)GlucoseNAc(2)-PP-dolichol [endoplasmic reticulum] + KLMA_40084 [endoplasmic reticulum] => 4 dolichyl phosphate[endoplasmic reticulum] + KLMA_40084_G3M9 [endoplasmic reticulum] | several | - | - | -
KLMA_40084_export sp to cytosol | KLMA_40084_sp [endoplasmic reticulum] => KLMA 40084 sp [cytoplasm] | several | - | - | -
KLMA_40084_M9_Survaliancecplx formation of misfoled protein_Yos9p_Hrd1p_Hrd3p | 8 Ubiquitin for Transfer [cytoplasm] + KLMA_40084_M9_misf_G5 [endoplasmic reticulum] => 8 Ubiquitin [cytoplasm] + KLMA 40084 M9 misf G6 [cytoplasm] | several | - | - | -
KLMA 40084 M9 ERAD sec Dsk2p Rad23p Png1p Uba1p complex | KLMA 40084 M9 misf G6 [cytoplasm] => 8 N-acetyl-alpha-D-glucosamine 1-phosphate [cytoplasm] + 28 D-mannose [endoplasmic reticulum] + KLMA 40084 misfolding [cytoplasm] | several | - | - | -
KLMA 40084 M8 GNG G4 mature LDSV Arf1p Sec3p Sec5p Sec6p Sec8p Sec10p Sec15p Exo70p Exo84p Sec4p Chc1p Clc1p | H2O [cytoplasm] + GTP [cytoplasm] + KLMA 40084 M8 GNG G4 mature[Golgi] [Golgi] => H+ [cytoplasm] + phosphate [cytoplasm] + GDP [cytoplasm] + KLMA_40084_folding [cell envelope] | several | - | - | -
r_1414_8_fwd_complex_formation | KLMA_40084_folding [cell envelope] => r 1414 8 fwd complex [cytoplasm] | several | - | - | -
r_1414_8_rvs_complex_formation | KLMA_40084_folding [cell envelope] => r 1414 8 rvs complex [cytoplasm] | several | - | - | -
r_1415_20_fwd_complex_formation | KLMA_40084_folding [cell envelope] => r 1415 20 fwd complex [cytoplasm] | several | - | - | -
r_1415_20_rvs_complex_formation | KLMA_40084_folding [cell envelope] => r 1415 20 rvs complex [cytoplasm] | several | - | - | -
r_1425_22_fwd_complex_formation | KLMA_40084_folding [cell envelope] => r 1425 22 fwd complex [cytoplasm] | several | - | - | -
r_1425_22_rvs_complex_formation | KLMA_40084_folding [cell envelope] => r 1425 22 rvs complex [cytoplasm] | several | - | - | -
r_1435_20_fwd_complex_formation | KLMA_40084_folding [cell envelope] => r 1435 20 fwd complex [cytoplasm] | several | - | - | -
r_1435_20_rvs_complex_formation | KLMA_40084_folding [cell envelope] => r 1435 20 rvs complex [cytoplasm] | several | - | - | -
r_1436_20_fwd_complex_formation | KLMA_40084_folding [cell envelope] => r 1436 20 fwd complex [cytoplasm] | several | - | - | -
r_1436_20_rvs_complex_formation | KLMA_40084_folding [cell envelope] => r 1436 20 rvs complex [cytoplasm] | several | - | - | -
r_1441_20_fwd_complex_formation | KLMA_40084_folding [cell envelope] => r 1441 20 fwd complex [cytoplasm] | several | - | - | -
r_1441_20_rvs_complex_formation | KLMA_40084_folding [cell envelope] => r 1441 20 rvs complex [cytoplasm] | several | - | - | -
r_1447_9_fwd_complex_formation | KLMA_40084_folding [cell envelope] => r 1447 9 fwd complex [cytoplasm] | several | - | - | -
r_1447_9_rvs_complex_formation | KLMA_40084_folding [cell envelope] => r 1447 9 rvs complex [cytoplasm] | several | - | - | -
r_1452_24_fwd_complex_formation | KLMA_40084_folding [cell envelope] => r 1452 24 fwd complex [cytoplasm] | several | - | - | -
r_1452_24_rvs_complex_formation | KLMA_40084_folding [cell envelope] => r 1452 24 rvs complex [cytoplasm] | several | - | - | -
r_1453_22_fwd_complex_formation | KLMA_40084_folding [cell envelope] => r 1453 22 fwd complex [cytoplasm] | several | - | - | -
r_1453_22_rvs_complex_formation | KLMA_40084_folding [cell envelope] => r 1453 22 rvs complex [cytoplasm] | several | - | - | -
r_1455_20_fwd_complex_formation | KLMA_40084_folding [cell envelope] => r 1455 20 fwd complex [cytoplasm] | several | - | - | -
r_1455_20_rvs_complex_formation | KLMA_40084_folding [cell envelope] => r 1455 20 rvs complex [cytoplasm] | several | - | - | -
r_1457_18_fwd_complex_formation | KLMA_40084_folding [cell envelope] => r 1457 18 fwd complex [cytoplasm] | several | - | - | -
r_1457_18_rvs_complex_formation | KLMA_40084_folding [cell envelope] => r 1457 18 rvs complex [cytoplasm] | several | - | - | -
r_1458_23_fwd_complex_formation | KLMA_40084_folding [cell envelope] => r 1458 23 fwd complex [cytoplasm] | several | - | - | -
r_1458_23_rvs_complex_formation | KLMA_40084_folding [cell envelope] => r 1458 23 rvs complex [cytoplasm] | several | - | - | -
r_1459_23_fwd_complex_formation | KLMA_40084_folding [cell envelope] => r 1459 23 fwd complex [cytoplasm] | several | - | - | -
r_1459_23_rvs_complex_formation | KLMA_40084_folding [cell envelope] => r 1459 23 rvs complex [cytoplasm] | several | - | - | -
r_1460_28_fwd_complex_formation | KLMA_40084_folding [cell envelope] => r 1460 28 fwd complex [cytoplasm] | several | - | - | -
r_1460_28_rvs_complex_formation | KLMA_40084_folding [cell envelope] => r 1460 28 rvs complex [cytoplasm] | several | - | - | -
r_1464_29_fwd_complex_formation | KLMA_40084_folding [cell envelope] => r 1464 29 fwd complex [cytoplasm] | several | - | - | -
r_1464_29_rvs_complex_formation | KLMA_40084_folding [cell envelope] => r 1464 29 rvs complex [cytoplasm] | several | - | - | -
r_1465_22_fwd_complex_formation | KLMA_40084_folding [cell envelope] => r 1465 22 fwd complex [cytoplasm] | several | - | - | -
r_1465_22_rvs_complex_formation | KLMA_40084_folding [cell envelope] => r 1465 22 rvs complex [cytoplasm] | several | - | - | -
r_1467_21_fwd_complex_formation | KLMA_40084_folding [cell envelope] => r 1467 21 fwd complex [cytoplasm] | several | - | - | -
r_1467_21_rvs_complex_formation | KLMA_40084_folding [cell envelope] => r 1467 21 rvs complex [cytoplasm] | several | - | - | -
r_1468_22_fwd_complex_formation | KLMA_40084_folding [cell envelope] => r 1468 22 fwd complex [cytoplasm] | several | - | - | -
r_1468_22_rvs_complex_formation | KLMA_40084_folding [cell envelope] => r 1468 22 rvs complex [cytoplasm] | several | - | - | -
r_1469_22_fwd_complex_formation | KLMA_40084_folding [cell envelope] => r 1469 22 fwd complex [cytoplasm] | several | - | - | -
r_1469_22_rvs_complex_formation | KLMA_40084_folding [cell envelope] => r 1469 22 rvs complex [cytoplasm] | several | - | - | -
r_1471_23_fwd_complex_formation | KLMA_40084_folding [cell envelope] => r 1471 23 fwd complex [cytoplasm] | several | - | - | -
r_1471_23_rvs_complex_formation | KLMA_40084_folding [cell envelope] => r 1471 23 rvs complex [cytoplasm] | several | - | - | -
r_1472_23_fwd_complex_formation | KLMA_40084_folding [cell envelope] => r 1472 23 fwd complex [cytoplasm] | several | - | - | -
r_1472_23_rvs_complex_formation | KLMA_40084_folding [cell envelope] => r 1472 23 rvs complex [cytoplasm] | several | - | - | -
r_1473_23_fwd_complex_formation | KLMA_40084_folding [cell envelope] => r 1473 23 fwd complex [cytoplasm] | several | - | - | -
r_1473_23_rvs_complex_formation | KLMA_40084_folding [cell envelope] => r 1473 23 rvs complex [cytoplasm] | several | - | - | -
r_1474_23_fwd_complex_formation | KLMA_40084_folding [cell envelope] => r 1474 23 fwd complex [cytoplasm] | several | - | - | -
r_1474_23_rvs_complex_formation | KLMA_40084_folding [cell envelope] => r 1474 23 rvs complex [cytoplasm] | several | - | - | -
r_1475_22_fwd_complex_formation | KLMA_40084_folding [cell envelope] => r 1475 22 fwd complex [cytoplasm] | several | - | - | -
r_1475_22_rvs_complex_formation | KLMA_40084_folding [cell envelope] => r 1475 22 rvs complex [cytoplasm] | several | - | - | -
r_1476_1_fwd_complex_formation | KLMA_40084_folding [cell envelope] => r 1476 1 fwd complex [cytoplasm] | several | - | - | -
r_1476_1_rvs_complex_formation | KLMA_40084_folding [cell envelope] => r 1476 1 rvs complex [cytoplasm] | several | - | - | -
KLMA_40087 Signal peptidase | H2O [cytoplasm] + KLMA 40087 translocate 3 [cytoplasm] => KLMA_40087 [endoplasmic reticulum] + KLMA_40087_sp [endoplasmic reticulum] | several | - | - | -
KLMA_40087_OG_EROG_Pmt2p_Pmt5p_Pmt1p_Pmt6p_Pmt4p_Pmt3p_complex ER O-glycosylation | dolichyl D-mannosyl phosphate [endoplasmic reticulum] + KLMA_40087 [endoplasmic reticulum] => dolichyl phosphate[endoplasmic reticulum] + KLMA_40087_OG_M1 [endoplasmic reticulum] | several | - | - | -
KLMA_40087_OG_M1_ERNG_NG_OSTC_complex ER N-glycosylation | Glucose(3)Mannose(9)GlucoseNAc(2)-PP-dolichol [endoplasmic reticulum] + KLMA_40087_OG_M1 [endoplasmic reticulum] => dolichyl phosphate[endoplasmic reticulum] + KLMA_40087_OG_M1_G3M9 [endoplasmic reticulum] | several | - | - | -
KLMA_40087_export sp to cytosol | KLMA_40087_sp [endoplasmic reticulum] => KLMA 40087 sp [cytoplasm] | several | - | - | -
KLMA_40087_OG_M1_M9_Survaliancecplx formation of misfoled protein_Yos9p_Hrd1p_Hrd3p | 8 Ubiquitin for Transfer [cytoplasm] + KLMA_40087_OG_M1_M9_misf_G5 [endoplasmic reticulum] => 8 Ubiquitin [cytoplasm] + KLMA 40087 OG M1 M9 misf G6 [cytoplasm] | several | - | - | -
KLMA 40087 OG M1 M9 ERAD sec Dsk2p Rad23p Png1p Uba1p complex | KLMA 40087 OG M1 M9 misf G6 [cytoplasm] => 2 N-acetyl-alpha-D-glucosamine 1-phosphate [cytoplasm] + 8 D-mannose [endoplasmic reticulum] + KLMA 40087 misfolding [cytoplasm] | several | - | - | -
KLMA 40087 OG M1 M8 GNG G4 GOG G2 mature LDSV Arf1p Sec3p Sec5p Sec6p Sec8p Sec10p Sec15p Exo70p Exo84p Sec4p Chc1p Clc1p | H2O [cytoplasm] + GTP [cytoplasm] + KLMA 40087 OG M1 M8 GNG G4 GOG G2 mature[Golgi] [Golgi] => H+ [cytoplasm] + phosphate [cytoplasm] + GDP [cytoplasm] + KLMA_40087_folding [cell envelope] | several | - | - | -
r_1414_4_fwd_complex_formation | KLMA_40087_folding [cell envelope] => r 1414 4 fwd complex [cytoplasm] | several | - | - | -
r_1414_4_rvs_complex_formation | KLMA_40087_folding [cell envelope] => r 1414 4 rvs complex [cytoplasm] | several | - | - | -
r_1415_5_fwd_complex_formation | KLMA_40087_folding [cell envelope] => r 1415 5 fwd complex [cytoplasm] | several | - | - | -
r_1415_5_rvs_complex_formation | KLMA_40087_folding [cell envelope] => r 1415 5 rvs complex [cytoplasm] | several | - | - | -
r_1435_5_fwd_complex_formation | KLMA_40087_folding [cell envelope] => r 1435 5 fwd complex [cytoplasm] | several | - | - | -
r_1435_5_rvs_complex_formation | KLMA_40087_folding [cell envelope] => r 1435 5 rvs complex [cytoplasm] | several | - | - | -
r_1436_5_fwd_complex_formation | KLMA_40087_folding [cell envelope] => r 1436 5 fwd complex [cytoplasm] | several | - | - | -
r_1436_5_rvs_complex_formation | KLMA_40087_folding [cell envelope] => r 1436 5 rvs complex [cytoplasm] | several | - | - | -
r_1441_5_fwd_complex_formation | KLMA_40087_folding [cell envelope] => r 1441 5 fwd complex [cytoplasm] | several | - | - | -
r_1441_5_rvs_complex_formation | KLMA_40087_folding [cell envelope] => r 1441 5 rvs complex [cytoplasm] | several | - | - | -
r_1447_4_fwd_complex_formation | KLMA_40087_folding [cell envelope] => r 1447 4 fwd complex [cytoplasm] | several | - | - | -
r_1447_4_rvs_complex_formation | KLMA_40087_folding [cell envelope] => r 1447 4 rvs complex [cytoplasm] | several | - | - | -
r_1459_5_fwd_complex_formation | KLMA_40087_folding [cell envelope] => r 1459 5 fwd complex [cytoplasm] | several | - | - | -
r_1459_5_rvs_complex_formation | KLMA_40087_folding [cell envelope] => r 1459 5 rvs complex [cytoplasm] | several | - | - | -
r_1460_6_fwd_complex_formation | KLMA_40087_folding [cell envelope] => r 1460 6 fwd complex [cytoplasm] | several | - | - | -
r_1460_6_rvs_complex_formation | KLMA_40087_folding [cell envelope] => r 1460 6 rvs complex [cytoplasm] | several | - | - | -
r_1471_5_fwd_complex_formation | KLMA_40087_folding [cell envelope] => r 1471 5 fwd complex [cytoplasm] | several | - | - | -
r_1471_5_rvs_complex_formation | KLMA_40087_folding [cell envelope] => r 1471 5 rvs complex [cytoplasm] | several | - | - | -
r_1472_5_fwd_complex_formation | KLMA_40087_folding [cell envelope] => r 1472 5 fwd complex [cytoplasm] | several | - | - | -
r_1472_5_rvs_complex_formation | KLMA_40087_folding [cell envelope] => r 1472 5 rvs complex [cytoplasm] | several | - | - | -
r_1479_5_fwd_complex_formation | KLMA_40087_folding [cell envelope] => r 1479 5 fwd complex [cytoplasm] | several | - | - | -
r_1479_5_rvs_complex_formation | KLMA_40087_folding [cell envelope] => r 1479 5 rvs complex [cytoplasm] | several | - | - | -
r_1489_5_complex_formation | KLMA_40087_folding [cell envelope] => r 1489 5 complex [cytoplasm] | several | - | - | -
r_1490_6_fwd_complex_formation | KLMA_40087_folding [cell envelope] => r 1490 6 fwd complex [cytoplasm] | several | - | - | -
r_1490_6_rvs_complex_formation | KLMA_40087_folding [cell envelope] => r 1490 6 rvs complex [cytoplasm] | several | - | - | -
r_1492_4_fwd_complex_formation | KLMA_40087_folding [cell envelope] => r 1492 4 fwd complex [cytoplasm] | several | - | - | -
r_1492_4_rvs_complex_formation | KLMA_40087_folding [cell envelope] => r 1492 4 rvs complex [cytoplasm] | several | - | - | -
r_1493_5_fwd_complex_formation | KLMA_40087_folding [cell envelope] => r 1493 5 fwd complex [cytoplasm] | several | - | - | -
r_1493_5_rvs_complex_formation | KLMA_40087_folding [cell envelope] => r 1493 5 rvs complex [cytoplasm] | several | - | - | -
r_1494_5_fwd_complex_formation | KLMA_40087_folding [cell envelope] => r 1494 5 fwd complex [cytoplasm] | several | - | - | -
r_1494_5_rvs_complex_formation | KLMA_40087_folding [cell envelope] => r 1494 5 rvs complex [cytoplasm] | several | - | - | -
r_1584_4_fwd_complex_formation | KLMA_40087_folding [cell envelope] => r 1584 4 fwd complex [cytoplasm] | several | - | - | -
r_1584_4_rvs_complex_formation | KLMA_40087_folding [cell envelope] => r 1584 4 rvs complex [cytoplasm] | several | - | - | -
r_1643_4_fwd_complex_formation | KLMA_40087_folding [cell envelope] => r 1643 4 fwd complex [cytoplasm] | several | - | - | -
r_1643_4_rvs_complex_formation | KLMA_40087_folding [cell envelope] => r 1643 4 rvs complex [cytoplasm] | several | - | - | -
r_1644_4_fwd_complex_formation | KLMA_40087_folding [cell envelope] => r 1644 4 fwd complex [cytoplasm] | several | - | - | -
r_1644_4_rvs_complex_formation | KLMA_40087_folding [cell envelope] => r 1644 4 rvs complex [cytoplasm] | several | - | - | -
r_1658_4_fwd_complex_formation | KLMA_40087_folding [cell envelope] => r 1658 4 fwd complex [cytoplasm] | several | - | - | -
r_1658_4_rvs_complex_formation | KLMA_40087_folding [cell envelope] => r 1658 4 rvs complex [cytoplasm] | several | - | - | -
r_1661_4_fwd_complex_formation | KLMA_40087_folding [cell envelope] => r 1661 4 fwd complex [cytoplasm] | several | - | - | -
r_1661_4_rvs_complex_formation | KLMA_40087_folding [cell envelope] => r 1661 4 rvs complex [cytoplasm] | several | - | - | -
r_1666_4_fwd_complex_formation | KLMA_40087_folding [cell envelope] => r 1666 4 fwd complex [cytoplasm] | several | - | - | -
r_1666_4_rvs_complex_formation | KLMA_40087_folding [cell envelope] => r 1666 4 rvs complex [cytoplasm] | several | - | - | -
KLMA_40096_Post_translation_PSTA_sec_BIP_NEFS_complex | 14 ATP [cytoplasm] + 14 H2O [cytoplasm] + KLMA 40096 translocate 3 [cytoplasm] => 14 H+ [cytoplasm] + 14 ADP [cytoplasm] + 14 phosphate [cytoplasm] + KLMA_40096 [endoplasmic reticulum] | several | - | - | -
KLMA_40096_Survaliancecplx formation of misfoled protein_Yos9p_Hrd1p_Hrd3p | 8 Ubiquitin for Transfer [cytoplasm] + KLMA_40096_misf_G5 [endoplasmic reticulum] => 8 Ubiquitin [cytoplasm] + KLMA 40096 misf G6 [cytoplasm] | several | - | - | -
KLMA 40096 mature LDSV Arf1p Sec3p Sec5p Sec6p Sec8p Sec10p Sec15p Exo70p Exo84p Sec4p Chc1p Clc1p | H2O [cytoplasm] + GTP [cytoplasm] + KLMA 40096 mature[Golgi] [Golgi] => H+ [cytoplasm] + phosphate [cytoplasm] + GDP [cytoplasm] + KLMA_40096_folding [cell envelope] | several | - | - | -
r_1415_17_fwd_complex_formation | KLMA_40096_folding [cell envelope] => r 1415 17 fwd complex [cytoplasm] | several | - | - | -
r_1415_17_rvs_complex_formation | KLMA_40096_folding [cell envelope] => r 1415 17 rvs complex [cytoplasm] | several | - | - | -
r_1425_19_fwd_complex_formation | KLMA_40096_folding [cell envelope] => r 1425 19 fwd complex [cytoplasm] | several | - | - | -
r_1425_19_rvs_complex_formation | KLMA_40096_folding [cell envelope] => r 1425 19 rvs complex [cytoplasm] | several | - | - | -
r_1435_17_fwd_complex_formation | KLMA_40096_folding [cell envelope] => r 1435 17 fwd complex [cytoplasm] | several | - | - | -
r_1435_17_rvs_complex_formation | KLMA_40096_folding [cell envelope] => r 1435 17 rvs complex [cytoplasm] | several | - | - | -
r_1436_17_fwd_complex_formation | KLMA_40096_folding [cell envelope] => r 1436 17 fwd complex [cytoplasm] | several | - | - | -
r_1436_17_rvs_complex_formation | KLMA_40096_folding [cell envelope] => r 1436 17 rvs complex [cytoplasm] | several | - | - | -
r_1441_17_fwd_complex_formation | KLMA_40096_folding [cell envelope] => r 1441 17 fwd complex [cytoplasm] | several | - | - | -
r_1441_17_rvs_complex_formation | KLMA_40096_folding [cell envelope] => r 1441 17 rvs complex [cytoplasm] | several | - | - | -
r_1452_21_fwd_complex_formation | KLMA_40096_folding [cell envelope] => r 1452 21 fwd complex [cytoplasm] | several | - | - | -
r_1452_21_rvs_complex_formation | KLMA_40096_folding [cell envelope] => r 1452 21 rvs complex [cytoplasm] | several | - | - | -
r_1453_19_fwd_complex_formation | KLMA_40096_folding [cell envelope] => r 1453 19 fwd complex [cytoplasm] | several | - | - | -
r_1453_19_rvs_complex_formation | KLMA_40096_folding [cell envelope] => r 1453 19 rvs complex [cytoplasm] | several | - | - | -
r_1455_17_fwd_complex_formation | KLMA_40096_folding [cell envelope] => r 1455 17 fwd complex [cytoplasm] | several | - | - | -
r_1455_17_rvs_complex_formation | KLMA_40096_folding [cell envelope] => r 1455 17 rvs complex [cytoplasm] | several | - | - | -
r_1457_15_fwd_complex_formation | KLMA_40096_folding [cell envelope] => r 1457 15 fwd complex [cytoplasm] | several | - | - | -
r_1457_15_rvs_complex_formation | KLMA_40096_folding [cell envelope] => r 1457 15 rvs complex [cytoplasm] | several | - | - | -
r_1458_20_fwd_complex_formation | KLMA_40096_folding [cell envelope] => r 1458 20 fwd complex [cytoplasm] | several | - | - | -
r_1458_20_rvs_complex_formation | KLMA_40096_folding [cell envelope] => r 1458 20 rvs complex [cytoplasm] | several | - | - | -
r_1459_20_fwd_complex_formation | KLMA_40096_folding [cell envelope] => r 1459 20 fwd complex [cytoplasm] | several | - | - | -
r_1459_20_rvs_complex_formation | KLMA_40096_folding [cell envelope] => r 1459 20 rvs complex [cytoplasm] | several | - | - | -
r_1460_25_fwd_complex_formation | KLMA_40096_folding [cell envelope] => r 1460 25 fwd complex [cytoplasm] | several | - | - | -
r_1460_25_rvs_complex_formation | KLMA_40096_folding [cell envelope] => r 1460 25 rvs complex [cytoplasm] | several | - | - | -
r_1464_26_fwd_complex_formation | KLMA_40096_folding [cell envelope] => r 1464 26 fwd complex [cytoplasm] | several | - | - | -
r_1464_26_rvs_complex_formation | KLMA_40096_folding [cell envelope] => r 1464 26 rvs complex [cytoplasm] | several | - | - | -
r_1465_19_fwd_complex_formation | KLMA_40096_folding [cell envelope] => r 1465 19 fwd complex [cytoplasm] | several | - | - | -
r_1465_19_rvs_complex_formation | KLMA_40096_folding [cell envelope] => r 1465 19 rvs complex [cytoplasm] | several | - | - | -
r_1467_18_fwd_complex_formation | KLMA_40096_folding [cell envelope] => r 1467 18 fwd complex [cytoplasm] | several | - | - | -
r_1467_18_rvs_complex_formation | KLMA_40096_folding [cell envelope] => r 1467 18 rvs complex [cytoplasm] | several | - | - | -
r_1468_19_fwd_complex_formation | KLMA_40096_folding [cell envelope] => r 1468 19 fwd complex [cytoplasm] | several | - | - | -
r_1468_19_rvs_complex_formation | KLMA_40096_folding [cell envelope] => r 1468 19 rvs complex [cytoplasm] | several | - | - | -
r_1469_19_fwd_complex_formation | KLMA_40096_folding [cell envelope] => r 1469 19 fwd complex [cytoplasm] | several | - | - | -
r_1469_19_rvs_complex_formation | KLMA_40096_folding [cell envelope] => r 1469 19 rvs complex [cytoplasm] | several | - | - | -
r_1471_20_fwd_complex_formation | KLMA_40096_folding [cell envelope] => r 1471 20 fwd complex [cytoplasm] | several | - | - | -
r_1471_20_rvs_complex_formation | KLMA_40096_folding [cell envelope] => r 1471 20 rvs complex [cytoplasm] | several | - | - | -
r_1472_20_fwd_complex_formation | KLMA_40096_folding [cell envelope] => r 1472 20 fwd complex [cytoplasm] | several | - | - | -
r_1472_20_rvs_complex_formation | KLMA_40096_folding [cell envelope] => r 1472 20 rvs complex [cytoplasm] | several | - | - | -
r_1473_20_fwd_complex_formation | KLMA_40096_folding [cell envelope] => r 1473 20 fwd complex [cytoplasm] | several | - | - | -
r_1473_20_rvs_complex_formation | KLMA_40096_folding [cell envelope] => r 1473 20 rvs complex [cytoplasm] | several | - | - | -
r_1474_20_fwd_complex_formation | KLMA_40096_folding [cell envelope] => r 1474 20 fwd complex [cytoplasm] | several | - | - | -
r_1474_20_rvs_complex_formation | KLMA_40096_folding [cell envelope] => r 1474 20 rvs complex [cytoplasm] | several | - | - | -
r_1475_19_fwd_complex_formation | KLMA_40096_folding [cell envelope] => r 1475 19 fwd complex [cytoplasm] | several | - | - | -
r_1475_19_rvs_complex_formation | KLMA_40096_folding [cell envelope] => r 1475 19 rvs complex [cytoplasm] | several | - | - | -
r_1478_23_fwd_complex_formation | KLMA_40096_folding [cell envelope] => r 1478 23 fwd complex [cytoplasm] | several | - | - | -
r_1478_23_rvs_complex_formation | KLMA_40096_folding [cell envelope] => r 1478 23 rvs complex [cytoplasm] | several | - | - | -
r_1479_17_fwd_complex_formation | KLMA_40096_folding [cell envelope] => r 1479 17 fwd complex [cytoplasm] | several | - | - | -
r_1479_17_rvs_complex_formation | KLMA_40096_folding [cell envelope] => r 1479 17 rvs complex [cytoplasm] | several | - | - | -
r_1487_2_fwd_complex_formation | KLMA_40096_folding [cell envelope] => r 1487 2 fwd complex [cytoplasm] | several | - | - | -
r_1487_2_rvs_complex_formation | KLMA_40096_folding [cell envelope] => r 1487 2 rvs complex [cytoplasm] | several | - | - | -
KLMA_40103_Post_translation_PSTA_sec_BIP_NEFS_complex | 22 ATP [cytoplasm] + 22 H2O [cytoplasm] + KLMA 40103 translocate 3 [cytoplasm] => 22 H+ [cytoplasm] + 22 ADP [cytoplasm] + 22 phosphate [cytoplasm] + KLMA_40103 [endoplasmic reticulum] | several | - | - | -
KLMA_40103_ERADM_sec_Sbh1p_Sss1p_Ssh1p_Cdc48p_Ubx2p_Ufd1p_Npl4p_complex | 8 Ubiquitin for Transfer [cytoplasm] + KLMA_40103_misf_G5 [endoplasmic reticulum] => 8 Ubiquitin [cytoplasm] + KLMA 40103 misf G6 [cytoplasm] | several | - | - | -
KLMA 40103 mature GLER COPI formation Arf1p Gea1p Gea2p Rer1p Erd2p Cop1p Sec26p Sec27p Sec21p Ret2p Sec28p Ret3p | 2 H2O [cytoplasm] + 2 GTP [cytoplasm] + KLMA 40103 mature[Golgi] [Golgi] => 2 H+ [cytoplasm] + 2 phosphate [cytoplasm] + 2 GDP [cytoplasm] + KLMA 40103 mature COPI G1 [cytoplasm] | several | - | - | -
KLMA 40103 mature GLER COPI uncoating and fission Rer1p Ret2p Cop1p Sec27p Sec21p Bet1p | KLMA 40103 mature COPI G1 [cytoplasm] => KLMA_40103_mature [endoplasmic reticulum] | several | - | - | -
KLMA_40103_mature_GLER3_final demand | KLMA_40103_mature [endoplasmic reticulum] => KLMA_40103_folding [endoplasmic reticulum membrane] | several | - | - | -
r_0375_1_complex_formation | KLMA_40103_folding [endoplasmic reticulum membrane] => r 0375 1 complex [cytoplasm] | several | - | - | -
Importing KLMA_40110 into m | KLMA 40110 peptide [cytoplasm] => KLMA 40110 peptide [mitochondrion] | several | - | - | -
export KLMA_40110 subunit from m | KLMA 40110 subunit [mitochondrion] => KLMA 40110 subunit [cytoplasm] | several | - | - | -
KLMA_40111_Post_translation_PSTA_sec_BIP_NEFS_complex | 10 ATP [cytoplasm] + 10 H2O [cytoplasm] + KLMA 40111 translocate 3 [cytoplasm] => 10 H+ [cytoplasm] + 10 ADP [cytoplasm] + 10 phosphate [cytoplasm] + KLMA_40111 [endoplasmic reticulum] | several | - | - | -
KLMA_40111_Survaliancecplx formation of misfoled protein_Yos9p_Hrd1p_Hrd3p | 8 Ubiquitin for Transfer [cytoplasm] + KLMA_40111_misf_G5 [endoplasmic reticulum] => 8 Ubiquitin [cytoplasm] + KLMA 40111 misf G6 [cytoplasm] | several | - | - | -
KLMA 40111 mature LDSV Arf1p Sec3p Sec5p Sec6p Sec8p Sec10p Sec15p Exo70p Exo84p Sec4p Chc1p Clc1p | H2O [cytoplasm] + GTP [cytoplasm] + KLMA 40111 mature[Golgi] [Golgi] => H+ [cytoplasm] + phosphate [cytoplasm] + GDP [cytoplasm] + KLMA_40111_folding [cell envelope] | several | - | - | -
r_0392_fwd_complex_formation | KLMA_40111_folding [cell envelope] => r 0392 fwd complex [cytoplasm] | several | - | - | -
r_0392_rvs_complex_formation | KLMA_40111_folding [cell envelope] => r 0392 rvs complex [cytoplasm] | several | - | - | -
KLMA_40123_Post_translation_PSTA_sec_BIP_NEFS_complex | 16 ATP [cytoplasm] + 16 H2O [cytoplasm] + KLMA 40123 translocate 3 [cytoplasm] => 16 H+ [cytoplasm] + 16 ADP [cytoplasm] + 16 phosphate [cytoplasm] + KLMA_40123 [endoplasmic reticulum] | several | - | - | -
KLMA_40123_Survaliancecplx formation of misfoled protein_Yos9p_Hrd1p_Hrd3p | 8 Ubiquitin for Transfer [cytoplasm] + KLMA_40123_misf_G5 [endoplasmic reticulum] => 8 Ubiquitin [cytoplasm] + KLMA 40123 misf G6 [cytoplasm] | several | - | - | -
KLMA 40123 mature LDSV Arf1p Sec3p Sec5p Sec6p Sec8p Sec10p Sec15p Exo70p Exo84p Sec4p Chc1p Clc1p | H2O [cytoplasm] + GTP [cytoplasm] + KLMA 40123 mature[Golgi] [Golgi] => H+ [cytoplasm] + phosphate [cytoplasm] + GDP [cytoplasm] + KLMA_40123_folding [cell envelope] | several | - | - | -
r_1318_8_complex_formation | KLMA_40123_folding [cell envelope] => r 1318 8 complex [cytoplasm] | several | - | - | -
r_1319_8_fwd_complex_formation | KLMA_40123_folding [cell envelope] => r 1319 8 fwd complex [cytoplasm] | several | - | - | -
r_1319_8_rvs_complex_formation | KLMA_40123_folding [cell envelope] => r 1319 8 rvs complex [cytoplasm] | several | - | - | -
r_1322_3_complex_formation | KLMA_40123_folding [cell envelope] => r 1322 3 complex [cytoplasm] | several | - | - | -
r_1327_8_complex_formation | KLMA_40123_folding [cell envelope] => r 1327 8 complex [cytoplasm] | several | - | - | -
r_1330_8_complex_formation | KLMA_40123_folding [cell envelope] => r 1330 8 complex [cytoplasm] | several | - | - | -
r_1332_3_complex_formation | KLMA_40123_folding [cell envelope] => r 1332 3 complex [cytoplasm] | several | - | - | -
r_1340_3_complex_formation | KLMA_40123_folding [cell envelope] => r 1340 3 complex [cytoplasm] | several | - | - | -
r_1342_8_complex_formation | KLMA_40123_folding [cell envelope] => r 1342 8 complex [cytoplasm] | several | - | - | -
r_1345_3_complex_formation | KLMA_40123_folding [cell envelope] => r 1345 3 complex [cytoplasm] | several | - | - | -
r_1346_2_fwd_complex_formation | KLMA_40123_folding [cell envelope] => r 1346 2 fwd complex [cytoplasm] | several | - | - | -
r_1346_2_rvs_complex_formation | KLMA_40123_folding [cell envelope] => r 1346 2 rvs complex [cytoplasm] | several | - | - | -
r_1354_8_complex_formation | KLMA_40123_folding [cell envelope] => r 1354 8 complex [cytoplasm] | several | - | - | -
r_1356_6_complex_formation | KLMA_40123_folding [cell envelope] => r 1356 6 complex [cytoplasm] | several | - | - | -
r_1357_9_complex_formation | KLMA_40123_folding [cell envelope] => r 1357 9 complex [cytoplasm] | several | - | - | -
r_1359_3_complex_formation | KLMA_40123_folding [cell envelope] => r 1359 3 complex [cytoplasm] | several | - | - | -
r_1361_8_complex_formation | KLMA_40123_folding [cell envelope] => r 1361 8 complex [cytoplasm] | several | - | - | -
r_1362_6_complex_formation | KLMA_40123_folding [cell envelope] => r 1362 6 complex [cytoplasm] | several | - | - | -
r_1363_9_complex_formation | KLMA_40123_folding [cell envelope] => r 1363 9 complex [cytoplasm] | several | - | - | -
r_1364_8_complex_formation | KLMA_40123_folding [cell envelope] => r 1364 8 complex [cytoplasm] | several | - | - | -
r_1365_8_complex_formation | KLMA_40123_folding [cell envelope] => r 1365 8 complex [cytoplasm] | several | - | - | -
r_1367_9_complex_formation | KLMA_40123_folding [cell envelope] => r 1367 9 complex [cytoplasm] | several | - | - | -
r_1368_6_complex_formation | KLMA_40123_folding [cell envelope] => r 1368 6 complex [cytoplasm] | several | - | - | -
r_1369_8_complex_formation | KLMA_40123_folding [cell envelope] => r 1369 8 complex [cytoplasm] | several | - | - | -
r_1370_3_complex_formation | KLMA_40123_folding [cell envelope] => r 1370 3 complex [cytoplasm] | several | - | - | -
r_1371_8_complex_formation | KLMA_40123_folding [cell envelope] => r 1371 8 complex [cytoplasm] | several | - | - | -
r_1373_8_complex_formation | KLMA_40123_folding [cell envelope] => r 1373 8 complex [cytoplasm] | several | - | - | -
r_1374_8_complex_formation | KLMA_40123_folding [cell envelope] => r 1374 8 complex [cytoplasm] | several | - | - | -
r_1375_8_complex_formation | KLMA_40123_folding [cell envelope] => r 1375 8 complex [cytoplasm] | several | - | - | -
r_1376_8_complex_formation | KLMA_40123_folding [cell envelope] => r 1376 8 complex [cytoplasm] | several | - | - | -
r_1377_9_complex_formation | KLMA_40123_folding [cell envelope] => r 1377 9 complex [cytoplasm] | several | - | - | -
r_1378_9_complex_formation | KLMA_40123_folding [cell envelope] => r 1378 9 complex [cytoplasm] | several | - | - | -
r_1379_8_complex_formation | KLMA_40123_folding [cell envelope] => r 1379 8 complex [cytoplasm] | several | - | - | -
r_1401_8_complex_formation | KLMA_40123_folding [cell envelope] => r 1401 8 complex [cytoplasm] | several | - | - | -
r_1402_8_complex_formation | KLMA_40123_folding [cell envelope] => r 1402 8 complex [cytoplasm] | several | - | - | -
r_1403_8_complex_formation | KLMA_40123_folding [cell envelope] => r 1403 8 complex [cytoplasm] | several | - | - | -
r_1420_1_fwd_complex_formation | KLMA_40123_folding [cell envelope] => r 1420 1 fwd complex [cytoplasm] | several | - | - | -
r_1420_1_rvs_complex_formation | KLMA_40123_folding [cell envelope] => r 1420 1 rvs complex [cytoplasm] | several | - | - | -
r_1422_1_fwd_complex_formation | KLMA_40123_folding [cell envelope] => r 1422 1 fwd complex [cytoplasm] | several | - | - | -
r_1422_1_rvs_complex_formation | KLMA_40123_folding [cell envelope] => r 1422 1 rvs complex [cytoplasm] | several | - | - | -
r_1451_2_fwd_complex_formation | KLMA_40123_folding [cell envelope] => r 1451 2 fwd complex [cytoplasm] | several | - | - | -
r_1451_2_rvs_complex_formation | KLMA_40123_folding [cell envelope] => r 1451 2 rvs complex [cytoplasm] | several | - | - | -
r_1453_2_fwd_complex_formation | KLMA_40123_folding [cell envelope] => r 1453 2 fwd complex [cytoplasm] | several | - | - | -
r_1453_2_rvs_complex_formation | KLMA_40123_folding [cell envelope] => r 1453 2 rvs complex [cytoplasm] | several | - | - | -
r_1458_2_fwd_complex_formation | KLMA_40123_folding [cell envelope] => r 1458 2 fwd complex [cytoplasm] | several | - | - | -
r_1458_2_rvs_complex_formation | KLMA_40123_folding [cell envelope] => r 1458 2 rvs complex [cytoplasm] | several | - | - | -
r_1462_1_fwd_complex_formation | KLMA_40123_folding [cell envelope] => r 1462 1 fwd complex [cytoplasm] | several | - | - | -
r_1462_1_rvs_complex_formation | KLMA_40123_folding [cell envelope] => r 1462 1 rvs complex [cytoplasm] | several | - | - | -
r_1463_1_fwd_complex_formation | KLMA_40123_folding [cell envelope] => r 1463 1 fwd complex [cytoplasm] | several | - | - | -
r_1463_1_rvs_complex_formation | KLMA_40123_folding [cell envelope] => r 1463 1 rvs complex [cytoplasm] | several | - | - | -
KLMA_40126 Signal peptidase | H2O [cytoplasm] + KLMA 40126 translocate 3 [cytoplasm] => KLMA_40126 [endoplasmic reticulum] + KLMA_40126_sp [endoplasmic reticulum] | several | - | - | -
KLMA_40126_ERNG_NG_OSTC_complex ER N-glycosylation | Glucose(3)Mannose(9)GlucoseNAc(2)-PP-dolichol [endoplasmic reticulum] + KLMA_40126 [endoplasmic reticulum] => dolichyl phosphate[endoplasmic reticulum] + KLMA_40126_G3M9 [endoplasmic reticulum] | several | - | - | -
KLMA_40126_export sp to cytosol | KLMA_40126_sp [endoplasmic reticulum] => KLMA 40126 sp [cytoplasm] | several | - | - | -
KLMA 40126 M9 ERADM sec Sbh1p Sss1p Ssh1p Cdc48p Ubx2p Ufd1p Npl4p complex | 8 Ubiquitin for Transfer [cytoplasm] + KLMA_40126_M9_misf_G5 [endoplasmic reticulum] => 8 Ubiquitin [cytoplasm] + KLMA 40126 M9 misf G6 [cytoplasm] | several | - | - | -
KLMA 40126 M9 ERAD sec Dsk2p Rad23p Png1p Uba1p complex | KLMA 40126 M9 misf G6 [cytoplasm] => 2 N-acetyl-alpha-D-glucosamine 1-phosphate [cytoplasm] + 7 D-mannose [endoplasmic reticulum] + KLMA 40126 misfolding [cytoplasm] | several | - | - | -
KLMA 40126 M8 GNG G4 mature GLER COPI formation Arf1p Gea1p Gea2p Rer1p Erd2p Cop1p Sec26p Sec27p Sec21p Ret2p Sec28p Ret3p | 2 H2O [cytoplasm] + 2 GTP [cytoplasm] + KLMA 40126 M8 GNG G4 mature[Golgi] [Golgi] => 2 H+ [cytoplasm] + 2 phosphate [cytoplasm] + 2 GDP [cytoplasm] + KLMA 40126 M8 GNG G4 mature COPI G1 [cytoplasm] | several | - | - | -
KLMA 40126 M8 GNG G4 mature GLER COPI uncoating and fission Rer1p Ret2p Cop1p Sec27p Sec21p Bet1p | KLMA 40126 M8 GNG G4 mature COPI G1 [cytoplasm] => KLMA_40126_mature [endoplasmic reticulum] | several | - | - | -
KLMA_40126_M8_GNG_G4_mature_GLER3_final demand | KLMA_40126_mature [endoplasmic reticulum] => KLMA_40126_folding [endoplasmic reticulum membrane] | several | - | - | -
r_0874_fwd_complex_formation | KLMA_40126_folding [endoplasmic reticulum membrane] + KLMA_50144_folding [endoplasmic reticulum] => r 0874 fwd complex [cytoplasm] | several | - | - | -
r_0874_rvs_complex_formation | KLMA_40126_folding [endoplasmic reticulum membrane] + KLMA_50144_folding [endoplasmic reticulum] => r 0874 rvs complex [cytoplasm] | several | - | - | -
Importing KLMA_40139 into m | KLMA 40139 peptide [cytoplasm] => KLMA 40139 peptide [mitochondrion] | several | - | - | -
export KLMA_40139 subunit from m | KLMA 40139 subunit [mitochondrion] => KLMA 40139 subunit [cytoplasm] | several | - | - | -
KLMA_40147_Post_translation_PSTA_sec_BIP_NEFS_complex | 23 ATP [cytoplasm] + 23 H2O [cytoplasm] + KLMA 40147 translocate 3 [cytoplasm] => 23 H+ [cytoplasm] + 23 ADP [cytoplasm] + 23 phosphate [cytoplasm] + KLMA_40147 [endoplasmic reticulum] | several | - | - | -
KLMA_40147_Survaliancecplx formation of misfoled protein_Yos9p_Hrd1p_Hrd3p | 8 Ubiquitin for Transfer [cytoplasm] + KLMA_40147_misf_G5 [endoplasmic reticulum] => 8 Ubiquitin [cytoplasm] + KLMA 40147 misf G6 [cytoplasm] | several | - | - | -
KLMA 40147 mature LDSV Arf1p Sec3p Sec5p Sec6p Sec8p Sec10p Sec15p Exo70p Exo84p Sec4p Chc1p Clc1p | H2O [cytoplasm] + GTP [cytoplasm] + KLMA 40147 mature[Golgi] [Golgi] => H+ [cytoplasm] + phosphate [cytoplasm] + GDP [cytoplasm] + KLMA_40147_folding [cell envelope] | several | - | - | -

Subsystem: Transport